One subsystem of AGORA2 Clostridiaceae nov ERR2221146, a genome-scale metabolic model of Clostridiaceae nov ERR2221146, version 2.01: 8 reactions and 8 genes.

1. 4-Hydroxybutanoate:NAD+ oxidoreductase, EC 1.1.1.61
   4-Hydroxybutanoate + Nicotinamide adenine dinucleotide <=> proton + Nicotinamide adenine dinucleotide - reduced + Succinic semialdehyde  (cytosol)
   Genes: ERR2221146.contigs.RAST.CDS.3803
   MetaNetX MNXR5495

2. Acetyl-CoA:acetoacetyl-CoA transferase, reversible, EC 2.8.3.8
   Acetoacetyl-CoA + Acetate <=> Acetoacetate + Acetyl-CoA  (cytosol)
   Genes: unknown gene and (ERR2221146.contigs.RAST.CDS.3763 or ERR2221146.contigs.RAST.CDS.2879)
   MetaNetX MNXR340

3. Acetyl-CoA:butyrate-CoA transferase, reversible, EC 2.8.3.8
   Acetate + Butanoyl-CoA <=> Acetyl-CoA + Butyrate  (cytosol)
   Genes: (ERR2221146.contigs.RAST.CDS.2879 or ERR2221146.contigs.RAST.CDS.3763) and unknown gene
   MetaNetX MNXR980

4. Butyrate kinase, reversible, EC 2.7.2.7
   ATP + Butyrate <=> ADP + Butanoyl phosphate  (cytosol)
   Genes: ERR2221146.contigs.RAST.CDS.266
   MetaNetX MNXR6040

5. acyl-CoA dehydrogenase (butanoyl-CoA), EC 1.3.8.1
   crotonoyl-CoA(4-) + proton + Nicotinamide adenine dinucleotide - reduced <=> Butanoyl-CoA + Nicotinamide adenine dinucleotide  (cytosol)
   Genes: ERR2221146.contigs.RAST.CDS.3622 or ERR2221146.contigs.RAST.CDS.1811
   MetaNetX MNXR410

6. R R butanediol dehydrogenase, EC 1.1.1.4
   R R 2 3 Butanediol + Nicotinamide adenine dinucleotide <=> (R)-Acetoin + proton + Nicotinamide adenine dinucleotide - reduced  (cytosol)
   Genes: ERR2221146.contigs.RAST.CDS.1217
   MetaNetX MNXR79587

7. acetoacetyl-CoA reductase, EC 1.1.1.36
   Acetoacetyl-CoA + proton + Nicotinamide adenine dinucleotide phosphate - reduced <=> (S)-3-hydroxybutanoyl-CoA(4-) + Nicotinamide adenine dinucleotide phosphate  (cytosol)
   Genes: ERR2221146.contigs.RAST.CDS.3619
   MetaNetX MNXR5688

8. (S,S)-Butane-2,3-diol:NAD+ oxidoreductase, EC 1.1.1.76
   (S,S)-2,3-Butanediol + Nicotinamide adenine dinucleotide <=> (S)-Acetoin + proton + Nicotinamide adenine dinucleotide - reduced  (cytosol)
   Genes: ERR2221146.contigs.RAST.CDS.1217
   MetaNetX MNXR7182

Subsystem: Butanoate metabolism